Reactions with no subsystem in Methylobacterium radiotolerans (strain ATCC 27329 / DSM 1819 / JCM 2831) (part 6 of 6)
Subsystem of Path2Models BMID000000140767, a genome-scale metabolic model of Methylobacterium radiotolerans (strain ATCC 27329 / DSM 1819 / JCM 2831). It holds 824 reactions and 763 genes.

679. MNXR62348_i, EC 3.4.16.4
   a peptidoglycan dimer (meso-diaminopimelate containing) + 2 H2O <-> a peptidoglycan with D,D cross-links (meso-diaminopimelate containing) + 2 D-alanine zwitterion + Undecaprenyl diphosphate  (intracellular)
   Genes: MetaCyc_GJB5_796_MONOMER or MetaCyc_GJB5_1519_MONOMER or MetaCyc_GJB5_2406_MONOMER

680. MNXR61525_i, EC 2.4.1.129
   undecaprenyldiphosphonato-N-acetyl-(N-acetylglucosaminyl)muramoyl-L-alanyl-gamma-D-glutamyl-L-lysyl-D-alanyl-D-alanine + peptidoglycan <-> peptidoglycan + Undecaprenyl diphosphate  (intracellular)
   Genes: MetaCyc_GJB5_884_MONOMER or MetaCyc_GJB5_2385_MONOMER or MetaCyc_GJB5_3212_MONOMER or MetaCyc_GJB5_3654_MONOMER or MetaCyc_GJB5_4408_MONOMER

681. MNXR61699_i, EC 3.2.1.17
   H2O + peptidoglycan <-> N-acetyl-D-glucosamine + a peptidoglycan with cleaved N-acetyl-glucosamine  (intracellular)
   Genes: MetaCyc_GJB5_863_MONOMER or MetaCyc_GJB5_5708_MONOMER

682. MNXR62645_i, EC 3.2.1.52
   H2O + beta-D-GlcpNAc-(1->4)-beta-D-GlcpNAc-(1->4)-beta-D-GlcpNAc <-> N-acetyl-D-glucosamine + N,N'-diacetylchitobiose  (intracellular)
   Genes: MetaCyc_GJB5_2798_MONOMER

683. MNXR62355_i, EC 2.4.1.129
   H(+) + a peptidoglycan dimer (tetrapeptide) + Undecaprenyl diphosphate <-> 2 N-acetylmuramoyl-L-alanyl-D-isoglutaminyl-N-(β-D-asparaginyl)-L-lysyl-D-alanine-diphosphoundecaprenyl-N-acetylglucosamine  (intracellular)
   Genes: MetaCyc_GJB5_884_MONOMER or MetaCyc_GJB5_2385_MONOMER or MetaCyc_GJB5_3212_MONOMER or MetaCyc_GJB5_3654_MONOMER or MetaCyc_GJB5_4408_MONOMER

684. MNXR63920_i, EC 2.4.1.129
   H(+) + a peptidoglycan dimer (meso-diaminopimelate containing) + Undecaprenyl diphosphate <-> 2 N-acetylmuramoyl-L-alanyl-D-glutamyl-meso-2,6-diaminopimelyl-D-alanyl-D-alanine-diphosphoundecaprenyl-N-acetylglucosamine  (intracellular)
   Genes: MetaCyc_GJB5_615_MONOMER or MetaCyc_GJB5_884_MONOMER or MetaCyc_GJB5_2385_MONOMER or MetaCyc_GJB5_3212_MONOMER or MetaCyc_GJB5_3654_MONOMER or MetaCyc_GJB5_4408_MONOMER

685. MNXR37677_i, EC 2.4.2.1
   purine ribonucleoside + arsenate(2-) <-> ribose-1-arsenate + purine nucleobase  (intracellular)
   Genes: MetaCyc_GJB5_3970_MONOMER

686. RXN-14029
   a purine 2'-deoxyribonucleoside: + phosphate <-> purine nucleobase + 2-deoxy-alpha-D-ribose 1-phosphate(2-)  (intracellular)
   Genes: MetaCyc_GJB5_3970_MONOMER

687. MNXR37237_i, EC 2.4.2.1
   purine ribonucleoside + phosphate <-> alpha-D-ribose 1-phosphate(2-) + purine nucleobase  (intracellular)
   Genes: MetaCyc_GJB5_3970_MONOMER

688. MNXR21687_i, EC 2.4.2.1
   5'-deoxy-5'-fluoroadenosine + phosphate <-> 5-fluoro-5-deoxy-D-ribose-1-phosphate + adenine  (intracellular)
   Genes: MetaCyc_GJB5_3970_MONOMER

689. MNXR21667_i, EC 2.4.2.1
   5'-chloro-5'-deoxyadenosine + phosphate <-> 5-chloro-5-deoxyribose 1-phosphate + adenine  (intracellular)
   Genes: MetaCyc_GJB5_3970_MONOMER

690. ATP:3'-dephospho-CoA 5-triphosphoribosyltransferase, EC 2.7.8.25
   adenine + 2'-(5''-triphosphoribosyl)-3'-dephospho-CoA <-> ATP + 3'-dephospho-CoA(2-)  (intracellular)
   Genes: MetaCyc_GJB5_353_MONOMER

691. MNXR62085_i, EC 2.4.2.29
   H(+) + queuine + a guanine34 in tRNA <-> guanine + queuosine at position 34 of a tRNA  (intracellular)
   Genes: MetaCyc_GJB5_20_MONOMER

692. MNXR49556_i
   an epoxyqueuosine34 in tRNA <-> queuosine at position 34 of a tRNA  (intracellular)
   Genes: MetaCyc_GJB5_3168_MONOMER

693. MNXR444_i, EC 4.2.1.3
   H2O + cis-aconitate(3-) <-> D-threo-isocitrate(3-)  (intracellular)

694. RXN-14047
   citrate <-> D-threo-isocitrate(3-)  (intracellular)
   Genes: MetaCyc_GJB5_3623_MONOMER

695. MNXR57101_i, EC 2.7.6.2
   H(+) + AMP + Thiamine diphosphate <-> ATP + thiamine(1+)  (intracellular)

696. MNXR5047_i, EC 3.1.3.2
   H2O + thiamine(1+) monophosphate(2-) <-> thiamine(1+) + phosphate  (intracellular)
   Genes: MetaCyc_GJB5_4148_MONOMER

697. MNXR22557_i
   pyruvate + hydroxylamine <-> H2O + pyruvate oxime  (intracellular)

698. aryl-sulfate sulfohydrolase, EC 3.1.6.1
   H(+) + phenol + sulfate <-> aryl sulfate + H2O  (intracellular)
   Genes: MetaCyc_GJB5_956_MONOMER

699. MNXR22800_i
   2 a biotinylated [BCCP monomer] <-> a biotinylated [BCCP dimer]  (intracellular)

700. citrate hydroxymutase, EC 4.2.1.3
   isocitrate(3-) <-> citrate  (intracellular)
   Genes: acnA [Mrad2831_3580]

701. 3-isopropylmalate dehydratase, EC 4.2.1.33
   (2S)-2-isopropylmalate(2-) <-> (2R,3S)-3-isopropylmalate(2-)  (intracellular)
   Genes: leuC [Mrad2831_0764] or leuD [Mrad2831_0963] or MetaCyc_GJB5_769_MONOMER or MetaCyc_GJB5_970_MONOMER

702. MNXR49662_i, EC 3.2.1.4
   cellodextrin <-> cellulose + H2O  (intracellular)
   Genes: MetaCyc_GJB5_6371_MONOMER or MetaCyc_GJB5_2674_MONOMER or MetaCyc_GJB5_4657_MONOMER or MetaCyc_GJB5_5420_MONOMER or MetaCyc_GJB5_5582_MONOMER or MetaCyc_GJB5_275_MONOMER or MetaCyc_GJB5_4855_MONOMER

703. MNXR61899_i, EC 2.4.1.12
   cellulose + UDP <-> cellulose + UDP-D-glucose(2-)  (intracellular)
   Genes: MetaCyc_GJB5_277_MONOMER or MetaCyc_GJB5_376_MONOMER or MetaCyc_GJB5_4857_MONOMER

704. MNXR63387_i, EC 2.4.1.80
   H(+) + UDP + D-glucosyl-N-acylsphingosine <-> UDP-D-glucose(2-) + a plant ceramide (I)  (intracellular)
   Genes: MetaCyc_GJB5_3910_MONOMER

705. MNXR61900_i, EC 2.4.1.80
   H(+) + UDP + D-glucosyl-N-acylsphingosine <-> N-acylsphingosine + UDP-D-glucose(2-)  (intracellular)
   Genes: MetaCyc_GJB5_3910_MONOMER

706. MNXR63785_i
   H(+) + UDP + alpha,alpha-trehalose <-> D-glucopyranose + UDP-D-glucose(2-)  (intracellular)
   Genes: MetaCyc_GJB5_1616_MONOMER

707. D-Glucose-1-phosphate phosphohydrolase, EC 3.1.3.10
   H2O + alpha-D-glucose 1-phosphate(2-) <-> D-glucopyranose + phosphate  (intracellular)

708. MNXR62565_i, EC 3.2.1.-
   starch + H2O <-> D-glucopyranose + linear maltodextrin + beta-maltose  (intracellular)
   Genes: MetaCyc_GJB5_317_MONOMER or MetaCyc_GJB5_1613_MONOMER or MetaCyc_GJB5_1617_MONOMER or MetaCyc_GJB5_4518_MONOMER

709. MNXR61690_i, EC 3.2.1.141
   alpha,alpha-trehalose + linear maltodextrin <-> a maltooligosyl-trehalose  (intracellular)
   Genes: MetaCyc_GJB5_317_MONOMER or MetaCyc_GJB5_1613_MONOMER or MetaCyc_GJB5_1617_MONOMER or MetaCyc_GJB5_1619_MONOMER or MetaCyc_GJB5_4518_MONOMER

710. MNXR61837_i, EC 5.4.99.15
   linear maltodextrin <-> a maltooligosyl-trehalose  (intracellular)
   Genes: MetaCyc_GJB5_1618_MONOMER

711. MNXR62566_i, EC 2.4.1.25
   linear maltodextrin + alpha-D-glucose <-> linear maltodextrin + beta-maltose  (intracellular)
   Genes: MetaCyc_GJB5_1618_MONOMER

712. 1,4-alpha-D-Glucan:orthophosphate alpha-D-glucosyltransferase, EC 2.4.1.1
   linear maltodextrin + phosphate <-> linear maltodextrin + alpha-D-glucose 1-phosphate(2-)  (intracellular)
   Genes: MetaCyc_GJB5_1612_MONOMER

713. MNXR63227_i, EC 3.2.1.68
   H2O + glycogen <-> linear maltodextrin  (intracellular)
   Genes: MetaCyc_GJB5_1158_MONOMER

714. MNXR61973_i, EC 2.4.1.1
   limit dextrin + alpha-D-glucose 1-phosphate(2-) <-> glycogen + phosphate  (intracellular)
   Genes: MetaCyc_GJB5_1612_MONOMER

715. MNXR37145_i, EC 2.4.1.1
   alpha-maltotetraose + alpha-D-glucose 1-phosphate(2-) <-> glycogen + phosphate  (intracellular)
   Genes: MetaCyc_GJB5_1612_MONOMER

716. MNXR37629_i, EC 2.4.1.1
   a long-linear glucan + phosphate <-> a long-linear glucan + alpha-D-glucose 1-phosphate(2-)  (intracellular)
   Genes: MetaCyc_GJB5_1612_MONOMER

717. MNXR22480_i, EC 3.2.1.1
   H2O + a long-linear glucan <-> a short glucan  (intracellular)
   Genes: MetaCyc_GJB5_317_MONOMER or MetaCyc_GJB5_1613_MONOMER or MetaCyc_GJB5_1617_MONOMER or MetaCyc_GJB5_4518_MONOMER

718. MNXR22483_i, EC 2.4.1.25
   a long-linear glucan + alpha-D-glucose <-> a short glucan  (intracellular)
   Genes: MetaCyc_GJB5_1618_MONOMER

719. MNXR37560_i, EC 2.4.1.1
   a linear malto-oligosaccharide + phosphate <-> a linear malto-oligosaccharide + alpha-D-glucose 1-phosphate(2-)  (intracellular)
   Genes: MetaCyc_GJB5_1612_MONOMER

720. MNXR37839_i, EC 2.4.1.1
   alpha-D-glucose 1-phosphate(2-) <-> a debranched limit dextrin + phosphate  (intracellular)
   Genes: MetaCyc_GJB5_1612_MONOMER

721. MNXR19762_i, EC 3.2.1.33
   beta-D-glucose + a debranched limit dextrin <-> a limit dextrin with short branches + H2O  (intracellular)
   Genes: MetaCyc_GJB5_3187_MONOMER

722. MNXR63669_i, EC 2.4.1.25
   limit dextrin <-> a limit dextrin with short branches  (intracellular)
   Genes: MetaCyc_GJB5_1618_MONOMER

723. MNXR63884_i, EC 3.2.1.33
   H2O + limit dextrin <-> alpha-maltotetraose + a debranched limit dextrin  (intracellular)
   Genes: MetaCyc_GJB5_3187_MONOMER

724. MNXR39730_i, EC 2.4.1.25
   beta-D-glucose + alpha-maltotetraose <-> alpha-maltotriose + beta-maltose  (intracellular)
   Genes: MetaCyc_GJB5_1618_MONOMER

725. MNXR61672_i, EC 3.2.1.1
   starch + H2O <-> glucose + beta-maltose  (intracellular)
   Genes: MetaCyc_GJB5_317_MONOMER or MetaCyc_GJB5_1613_MONOMER or MetaCyc_GJB5_1617_MONOMER or MetaCyc_GJB5_4518_MONOMER

726. MNXR39720_i, EC 3.2.1.20
   H2O + alpha-maltotriose <-> beta-maltose + alpha-D-glucose  (intracellular)

727. MNXR36980_i, EC 5.4.99.16
   alpha,alpha-trehalose <-> beta-maltose  (intracellular)
   Genes: MetaCyc_GJB5_1616_MONOMER

728. MNXR61734_i, EC 3.2.1.1, 3.2.1.98
   H2O + alpha-D-glucose <-> alpha-maltohexaose + alpha-D-glucose  (intracellular)
   Genes: MetaCyc_GJB5_317_MONOMER or MetaCyc_GJB5_1613_MONOMER or MetaCyc_GJB5_1617_MONOMER or MetaCyc_GJB5_4518_MONOMER

729. MNXR61869_i, EC 3.2.1.1
   H2O + alpha-D-glucose <-> alpha-maltopentaose + alpha-D-glucose  (intracellular)
   Genes: MetaCyc_GJB5_317_MONOMER or MetaCyc_GJB5_1613_MONOMER or MetaCyc_GJB5_1617_MONOMER or MetaCyc_GJB5_4518_MONOMER

730. MNXR63885_i, EC 2.4.1.1
   phosphate + alpha-D-glucose <-> alpha-D-glucose 1-phosphate(2-) + alpha-D-glucose  (intracellular)
   Genes: MetaCyc_GJB5_1612_MONOMER

731. MNXR14470_i, EC 3.2.1.-, 3.2.1.20, 3.2.1.3
   H2O + nigerose <-> 2 alpha-D-glucose  (intracellular)
   Genes: MetaCyc_GJB5_6371_MONOMER or MetaCyc_GJB5_2674_MONOMER or MetaCyc_GJB5_4657_MONOMER or MetaCyc_GJB5_5420_MONOMER or MetaCyc_GJB5_5582_MONOMER

732. alpha,alpha-trehalose:phosphate alpha-D-glucosyltransferase, EC 2.4.1.231
   alpha,alpha-trehalose + phosphate <-> alpha-D-glucose 1-phosphate(2-) + alpha-D-glucose  (intracellular)
   Genes: MetaCyc_GJB5_1616_MONOMER

733. MNXR61972_i, EC 2.4.1.21
   ADP + alpha-D-glucose <-> ADP-D-glucose + alpha-D-glucose  (intracellular)
   Genes: MetaCyc_GJB5_1614_MONOMER

734. MNXR39737_i, EC 2.4.1.1
   alpha-maltotriose + alpha-D-glucose 1-phosphate(2-) <-> alpha-maltotetraose + phosphate  (intracellular)
   Genes: MetaCyc_GJB5_1612_MONOMER

735. MNXR37313_i
   beta-D-glucose 1-phosphate(2-) <-> alpha-D-glucose 1-phosphate(2-)  (intracellular)

736. MNXR62592_i, EC 2.4.1.25
   alpha-maltotriose + glucan <-> D-glucopyranose + glucan  (intracellular)
   Genes: MetaCyc_GJB5_1618_MONOMER

737. MNXR63367_i, EC 2.4.1.11
   a glucosylated glycogenin + UDP <-> a glucosylated glycogenin + UDP-D-glucose(2-)  (intracellular)
   Genes: MetaCyc_GJB5_1614_MONOMER

738. RXN-14026
   CMP + H2O <-> cytidine + phosphate  (intracellular)

739. MNXR24087_i, EC 3.1.3.-
   H2O + a protein L-serine phosphate <-> a [protein]-L-serine + phosphate  (intracellular)
   Genes: MetaCyc_GJB5_4643_MONOMER

740. MNXR22478_i, EC 3.2.1.1
   starch + H2O <-> a large-branched glucan  (intracellular)
   Genes: MetaCyc_GJB5_317_MONOMER or MetaCyc_GJB5_1613_MONOMER or MetaCyc_GJB5_1617_MONOMER or MetaCyc_GJB5_4518_MONOMER

741. MNXR62032_i, EC 5.1.99.1
   (S)-methylmalonyl-CoA <-> (R)-methylmalonyl-CoA  (intracellular)
   Genes: MetaCyc_GJB5_2062_MONOMER

742. MNXR61838_i, EC 5.99.1.3
   ATP + double-stranded DNA <-> a negatively supercoiled DNA + ADP + phosphate  (intracellular)
   Genes: MetaCyc_GJB5_2173_MONOMER or MetaCyc_GJB5_321_MONOMER or MetaCyc_GJB5_1010_MONOMER or MetaCyc_GJB5_2046_MONOMER

743. MNXR20040_i, EC 5.99.1.2
   a negatively supercoiled DNA <-> a relaxed DNA  (intracellular)
   Genes: MetaCyc_GJB5_6399_MONOMER or MetaCyc_GJB5_762_MONOMER or MetaCyc_GJB5_1012_MONOMER or MetaCyc_GJB5_5972_MONOMER

744. MNXR19906_i, EC 3.4.21.88
   cleaved repressor LexA <-> repressor LexA  (intracellular)
   Genes: MetaCyc_GJB5_2039_MONOMER

745. MNXR20475_i, EC 2.7.1.95
   H(+) + a kanamycin-3-phosphate + ADP <-> kanamycins + ATP  (intracellular)
   Genes: MetaCyc_GJB5_1839_MONOMER or MetaCyc_GJB5_3253_MONOMER or MetaCyc_GJB5_4507_MONOMER

746. MNXR56429_i, EC 3.1.3.3
   H(+) + serine zwitterion + phosphate <-> H(+) + O-phosphonatooxyserine(2-) + H2O  (intracellular)
   Genes: MetaCyc_GJB5_4587_MONOMER

747. MNXR20037_i, EC 5.3.3.14
   a cis-Δ3-decenoyl-[acp] <-> a trans-Δ2-decenoyl-[acp]  (intracellular)

748. MNXR19297_i, EC 1.5.99.9
   H(+) + an oxidized factor F420 + 5,10-methylenetetrahydromethanopterin(3-) <-> a reduced cofactor F420 + 5,10-(methanylylidene)tetrahydromethanopterin(2-)  (intracellular)
   Genes: MetaCyc_GJB5_531_MONOMER

749. ATP:1,6-anhydro-N-acetylmuramate 6-phosphotransferase, EC 2.7.1.170
   H2O + 1,6-anhydro-N-acetyl-beta-muramate + ATP <-> H(+) + N-acetyl-beta-muramate 6-phosphate + ADP  (intracellular)
   Genes: MetaCyc_GJB5_2792_MONOMER

750. MNXR62226_i, EC 4.1.2.25
   glycolaldehyde + 2-amino-6-(hydroxymethyl)-7,8-dihydropteridin-4-ol <-> 7,8-dihydromonapterin  (intracellular)
   Genes: MetaCyc_GJB5_515_MONOMER

751. 3-Hydroxy-2-methylpropanoyl-CoA hydrolase, EC 3.1.2.4
   H(+) + CoA + 3-hydroxy-2-isobutyrate <-> 3-hydroxy-2-methylpropanoyl-CoA(4-) + H2O  (intracellular)
   Genes: MetaCyc_GJB5_3826_MONOMER

752. MNXR62029_i, EC 4.2.1.17
   H2O + methylacrylyl-CoA <-> 3-hydroxy-2-methylpropanoyl-CoA(4-)  (intracellular)
   Genes: MetaCyc_GJB5_6045_MONOMER or MetaCyc_GJB5_735_MONOMER or MetaCyc_GJB5_1063_MONOMER or MetaCyc_GJB5_2947_MONOMER or MetaCyc_GJB5_3301_MONOMER or MetaCyc_GJB5_3824_MONOMER or MetaCyc_GJB5_3826_MONOMER or MetaCyc_GJB5_3872_MONOMER or MetaCyc_GJB5_4785_MONOMER or MetaCyc_GJB5_5310_MONOMER

753. MNXR24228_i, EC 3.5.1.28
   GlcNAc-1,6-anhMurNAc-L-Ala-γ-D-Glu-DAP-D-Ala + H2O <-> N-acetyl-β-D-glucosamine(anhydrous)-N-acetylmuramate + L-alanyl-gamma-D-glutamyl-meso-diaminopimelate-D-alanine  (intracellular)
   Genes: MetaCyc_GJB5_2026_MONOMER or MetaCyc_GJB5_4407_MONOMER

754. MNXR63890_i, EC 3.2.1.52
   N-acetyl-beta-D-glucosamine + 1,6-anhydro-N-acetyl-beta-muramate <-> N-acetyl-β-D-glucosamine(anhydrous)-N-acetylmuramate + H2O  (intracellular)
   Genes: MetaCyc_GJB5_2798_MONOMER

755. D-arabinose-5-phosphate aldose-ketose-isomerase, EC 5.3.1.13
   D-arabinose 5-phosphate <-> D-ribulose 5-phosphate(2-)  (intracellular)
   Genes: MetaCyc_GJB5_4375_MONOMER

756. MNXR20312_i
   a protein with oxidized disulfide bonds <-> a protein with reduced sulfide groups  (intracellular)
   Genes: MetaCyc_GJB5_611_MONOMER or MetaCyc_GJB5_612_MONOMER or MetaCyc_GJB5_721_MONOMER or MetaCyc_GJB5_2736_MONOMER

757. MNXR2850_i, EC 5.3.1.12
   D-galacturonate <-> D-tagaturonate  (intracellular)

758. MNXR62606_i, EC 3.1.1.29
   H2O + Asn-tRNA(Asn) <-> 2 H(+) + L-asparagine zwitterion + tRNA(Asn)  (intracellular)
   Genes: MetaCyc_GJB5_4173_MONOMER

759. MNXR62102_i, EC 2.5.1.17
   ATP + cob(I)yrinate a,c-diamide <-> adenosylcob(III)yrinate a,c-diamide + triphosphate(4-)  (intracellular)
   Genes: MetaCyc_GJB5_2994_MONOMER or MetaCyc_GJB5_1481_MONOMER

760. beta-Lactamhydrolase, EC 3.5.2.6
   beta-lactam + H2O <-> a substituted β-amino acid  (intracellular)
   Genes: MetaCyc_GJB5_1687_MONOMER or MetaCyc_GJB5_2445_MONOMER or MetaCyc_GJB5_4095_MONOMER or MetaCyc_GJB5_5353_MONOMER or MetaCyc_GJB5_5555_MONOMER or MetaCyc_GJB5_4130_MONOMER

761. MNXR11325_i, EC 2.7.8.26
   H(+) + GMP(3-) + adenosylcobalamin 5'-phosphate <-> adenosylcobinamide-GDP + alpha-ribazole 5'-phosphate(2-)  (intracellular)
   Genes: MetaCyc_GJB5_1992_MONOMER

762. MNXR37344_i, EC 3.1.3.25
   H2O + myo-inositol monophosphate <-> myo-inositol + phosphate  (intracellular)
   Genes: MetaCyc_GJB5_3602_MONOMER or MetaCyc_GJB5_3550_MONOMER

763. MNXR58022_i, EC 3.1.3.25
   H2O + 1D-myo-inositol 6-phosphate(2-) <-> myo-inositol + phosphate  (intracellular)
   Genes: MetaCyc_GJB5_3602_MONOMER

764. MNXR62244_i, EC 3.1.3.25
   myo-inositol + phosphate <-> 1D-myo-inositol (5)-monophosphate + H2O  (intracellular)
   Genes: MetaCyc_GJB5_3602_MONOMER

765. MNXR63326_i
   H2O + 1D-myo-inositol (2) monophosphate <-> myo-inositol + phosphate  (intracellular)

766. MNXR24216_i, EC 3.2.2.20
   3-methyladenine + a DNA containing a purinic site <-> a DNA with alkylated adenine + H2O  (intracellular)
   Genes: MetaCyc_GJB5_4033_MONOMER

767. MNXR9339_i, EC 3.1.3.73
   H2O + adenosylcobalamin 5'-phosphate <-> adenosylcobalamin + phosphate  (intracellular)

768. MNXR24138_i, EC 4.2.99.18
   a DNA containing a apyrimidinic site <-> a damaged DNA pyrimidine  (intracellular)
   Genes: MetaCyc_GJB5_2409_MONOMER or MetaCyc_GJB5_3529_MONOMER

769. MNXR20028_i, EC 4.2.99.18
   a 3'-terminal unsaturated sugar + a 5'-phosphopolynucleotide <-> a DNA containing abasic site  (intracellular)
   Genes: MetaCyc_GJB5_2409_MONOMER or MetaCyc_GJB5_3529_MONOMER

770. MNXR62778_i
   H(+) + H2O + N-methylmyosmine <-> H(+) + pseudooxynicotine  (intracellular)

771. MNXR63871_i
   ADP + single-stranded DNA + phosphate <-> a supercoiled duplex DNA + ATP  (intracellular)
   Genes: MetaCyc_GJB5_1135_MONOMER or MetaCyc_GJB5_1680_MONOMER or MetaCyc_GJB5_5009_MONOMER or MetaCyc_GJB5_5480_MONOMER

772. MNXR20666_i, EC 3.1.3.48
   H2O + a protein-L-tyrosine phosphate <-> a [protein]-L-tyrosine + phosphate  (intracellular)
   Genes: MetaCyc_GJB5_3557_MONOMER or MetaCyc_GJB5_3694_MONOMER or MetaCyc_GJB5_3808_MONOMER

773. MNXR19561_i, EC 2.7.10.1, 2.7.10.2
   H(+) + ADP + a protein-L-tyrosine phosphate <-> ATP + a [protein]-L-tyrosine  (intracellular)
   Genes: MetaCyc_GJB5_183_MONOMER

774. MNXR23441_i
   6 H(+) + 5-hydroxy-6-methylpyridine-3,4-dicarboxylate <-> 5-formyl-3-hydroxy-2-methylpyidine-4-carboxylate + H2O  (intracellular)

775. MNXR23442_i
   H(+) + 4-pyridoxate <-> 5-formyl-3-hydroxy-2-methylpyidine-4-carboxylate  (intracellular)

776. MNXR24434_i, EC 3.1.3.12
   trehalose-trans-methoxy-mono-mycolate + phosphate <-> 6-O-trans-methoxy-mycolyl-trehalose-6-phosphate + H2O  (intracellular)
   Genes: MetaCyc_GJB5_5557_MONOMER

777. MNXR24433_i, EC 3.1.3.12
   trehalose-cis-methoxy-mono-mycolate + phosphate <-> 6-O-cis-methoxy-mycolyl-trehalose-6-phosphate + H2O  (intracellular)
   Genes: MetaCyc_GJB5_5557_MONOMER

778. MNXR19655_i, EC 3.1.22.4
   DNA combined with exogenous DNA to form a recombinational junction <-> resolution of recombinational junction formation of two intact strands  (intracellular)
   Genes: MetaCyc_GJB5_478_MONOMER or MetaCyc_GJB5_936_MONOMER

779. MNXR24436_i, EC 3.1.3.12
   trehalose-trans-keto-mono-mycolate + phosphate <-> 6-O-trans-keto-mycolyl-trehalose-6-phosphate + H2O  (intracellular)
   Genes: MetaCyc_GJB5_5557_MONOMER

780. MNXR2316_i, EC 6.3.3.2
   (6R)-5,10-methenyltetrahydrofolate + ADP + phosphate <-> (6S)-5-formyltetrahydrofolate(2-) + ATP  (intracellular)
   Genes: MetaCyc_GJB5_5425_MONOMER

781. MNXR24432_i, EC 3.1.3.12
   alpha,alpha'-trehalose 6-mycolate + phosphate <-> 6-O-mycolyl-trehalose-6-phosphate + H2O  (intracellular)
   Genes: MetaCyc_GJB5_5557_MONOMER

782. Aliphatic amide hydro-lyase, EC 4.2.1.84
   H2O + a nitrile <-> fatty amide  (intracellular)
   Genes: MetaCyc_GJB5_910_MONOMER or MetaCyc_GJB5_911_MONOMER

783. MNXR24435_i, EC 3.1.3.12
   trehalose-cis-keto-mono-mycolate + phosphate <-> 6-O-cis-keto-mycolyl-trehalose-6-phosphate + H2O  (intracellular)
   Genes: MetaCyc_GJB5_5557_MONOMER

784. MNXR61477_i, EC 3.8.1.10, 3.8.1.2
   H2O + an (S)-2-haloacid <-> (R)-2-hydroxyacid + halide  (intracellular)
   Genes: MetaCyc_GJB5_2596_MONOMER or MetaCyc_GJB5_4555_MONOMER or MetaCyc_GJB5_5393_MONOMER

785. MNXR12826_i, EC 3.4.17.11
   H2O + folate <-> 4-\{[(2-amino-4-hydroxypteridin-6-yl)methyl]amino\}benzoate + glutamate(1-)  (intracellular)
   Genes: MetaCyc_GJB5_902_MONOMER

786. MNXR10991_i, EC 3.5.2.2
   H(+) + N-carbamoylglycine <-> hydantoin + H2O  (intracellular)
   Genes: MetaCyc_GJB5_3986_MONOMER

787. MNXR61487_i, EC 2.1.1.63
   a DNA containing 6-O-methylguanine + peptidyl-cysteine <-> DNA (without 6-O-methylguanine) + a protein-S-methyl-L-cysteine  (intracellular)
   Genes: MetaCyc_GJB5_3942_MONOMER or MetaCyc_GJB5_5527_MONOMER

788. MNXR61953_i, EC 3.1.1.25
   H(+) + D-galactonate <-> D-glucono-1,4-lactone + H2O  (intracellular)

789. MNXR48354_i, EC 5.4.99.12
   a tRNA pseudouridine38-40 <-> a tRNA uridine38-40  (intracellular)
   Genes: MetaCyc_GJB5_3768_MONOMER or MetaCyc_GJB5_3185_MONOMER

790. MNXR61727_i, EC 3.2.1.8
   H2O + a (1→4)-β-D-xylan <-> xylotetraose  (intracellular)
   Genes: MetaCyc_GJB5_3952_MONOMER

791. MNXR61705_i, EC 3.2.1.37
   H2O + xylotetraose <-> beta-D-xylose  (intracellular)

792. MNXR21330_i, EC 4.2.1.17
   H2O + 4-coumaroyl-CoA <-> 3-(4-hydroxyphenyl)-3-hydroxy-propionyl-CoA  (intracellular)
   Genes: MetaCyc_GJB5_6045_MONOMER or MetaCyc_GJB5_735_MONOMER or MetaCyc_GJB5_1063_MONOMER or MetaCyc_GJB5_2947_MONOMER or MetaCyc_GJB5_3301_MONOMER or MetaCyc_GJB5_3824_MONOMER or MetaCyc_GJB5_3826_MONOMER or MetaCyc_GJB5_3872_MONOMER or MetaCyc_GJB5_4785_MONOMER or MetaCyc_GJB5_5310_MONOMER

793. MNXR61929_i, EC 4.1.99.3
   cyclobutadipyrimidine <-> DNA-Adjacent-Pyrimidines  (intracellular)
   Genes: MetaCyc_GJB5_3805_MONOMER

794. MNXR24139_i, EC 3.2.2.23
   an AP(apurinic or apyrimidinic) site created by glycosylic bond cleavage <-> a damaged DNA (purine or pyrimidine)  (intracellular)
   Genes: MetaCyc_GJB5_3759_MONOMER

795. MNXR24206_i, EC 2.7.7.-
   an insertion sequence element IS30 <-> an insertion sequence IS30 with integrated transposon  (intracellular)
   Genes: MetaCyc_GJB5_6470_MONOMER or MetaCyc_GJB5_6194_MONOMER or MetaCyc_GJB5_6195_MONOMER or MetaCyc_GJB5_6208_MONOMER or MetaCyc_GJB5_6210_MONOMER or MetaCyc_GJB5_1115_MONOMER or MetaCyc_GJB5_4209_MONOMER or MetaCyc_GJB5_5242_MONOMER

796. MNXR19895_i, EC 3.4.21.68, 3.4.21.73
   a plasmin <-> a plasminogen  (intracellular)
   Genes: MetaCyc_GJB5_609_MONOMER

797. MNXR63873_i, EC 2.7.7.-
   single-stranded DNA <-> a short RNA Segment  (intracellular)
   Genes: MetaCyc_GJB5_575_MONOMER or MetaCyc_GJB5_5226_MONOMER

798. RXN-14006
   S-methyl-5-thio-D-ribulose 1-phosphate(2-) <-> 1-methylthio-xylulose 5-phosphate: C6H11O7PS  (intracellular)

799. MNXR61645_i, EC 3.1.21.1
   double-stranded DNA <-> a 5' phosphodinucleotide + a 5'-phosphooligonucleotide  (intracellular)
   Genes: MetaCyc_GJB5_3499_MONOMER

800. D-5-monosubstituted-hydantoin racemase, EC 5.1.99.5
   a D-5-monosubstituted hydantoin <-> an L-5-monosubstituted hydantoin  (intracellular)
   Genes: MetaCyc_GJB5_5874_MONOMER or MetaCyc_GJB5_5916_MONOMER or MetaCyc_GJB5_1254_MONOMER or MetaCyc_GJB5_1259_MONOMER or MetaCyc_GJB5_3446_MONOMER or MetaCyc_GJB5_5196_MONOMER

801. MNXR63918_i, EC 3.1.2.-
   H2O + 3-trans,5-cis-tetradecadienoyl-CoA <-> H(+) + CoA + 3-trans,5-cis-tetradecadienoate  (intracellular)

802. MNXR63919_i
   3-trans,5-cis-tetradecadienoyl-CoA <-> 2-trans,5-cis-tetradecadienoyl-CoA  (intracellular)

803. MNXR24269_i
   H2O + 2-trans,5-cis-tetradecadienoyl-CoA <-> 3-hydroxy-5-cis-tetradecenoyl-CoA  (intracellular)
   Genes: MetaCyc_GJB5_6045_MONOMER or MetaCyc_GJB5_735_MONOMER or MetaCyc_GJB5_1063_MONOMER or MetaCyc_GJB5_2947_MONOMER or MetaCyc_GJB5_3301_MONOMER or MetaCyc_GJB5_3824_MONOMER or MetaCyc_GJB5_3826_MONOMER or MetaCyc_GJB5_3872_MONOMER or MetaCyc_GJB5_4785_MONOMER or MetaCyc_GJB5_5310_MONOMER

804. MNXR63743_i
   L-5-benzyl-hydantoin <-> D-5-benzyl-hydantoin  (intracellular)
   Genes: MetaCyc_GJB5_5874_MONOMER or MetaCyc_GJB5_5916_MONOMER or MetaCyc_GJB5_1254_MONOMER or MetaCyc_GJB5_1259_MONOMER or MetaCyc_GJB5_3446_MONOMER or MetaCyc_GJB5_5196_MONOMER

805. MNXR1986_i, EC 3.1.2.2, 3.1.2.20
   H2O + myristoyl-CoA(4-) <-> H(+) + CoA + myristate  (intracellular)
   Genes: MetaCyc_GJB5_3671_MONOMER

806. MNXR1985_i, EC 2.3.1.16, 3.1.2.2, 3.1.2.20
   H2O + lauroyl-CoA(4-) <-> H(+) + CoA + laurate  (intracellular)

807. MNXR24217_i, EC 3.2.1.-
   a peptidoglycan polymer <-> a peptidoglycan polymer with GlcNAc end + a peptidoglycan polymer with 1,6-anhydromuropeptide end  (intracellular)
   Genes: MetaCyc_GJB5_40_MONOMER or MetaCyc_GJB5_966_MONOMER or MetaCyc_GJB5_3394_MONOMER

808. MNXR62415_i, EC 3.2.1.52
   H2O + an N-acetyl-D-galactosalaminyl-[glycoprotein] <-> Polysaccharide + N-acetyl-beta-D-galactosamine  (intracellular)
   Genes: MetaCyc_GJB5_2798_MONOMER

809. MNXR22021_i, EC 3.1.1.1
   H2O + salicyl-6-hydroxy-2-cyclohexene-on-oyl <-> H(+) + salicyl alcohol + 6-hydroxy-2-cyclohexen-one-carboxylate  (intracellular)
   Genes: MetaCyc_GJB5_193_MONOMER or MetaCyc_GJB5_4992_MONOMER or MetaCyc_GJB5_5648_MONOMER

810. MNXR22022_i, EC 3.1.1.1
   H2O + benzyl-6-hydroxy-2-cyclohexene-on-oyl <-> H(+) + benzyl alcohol + 6-hydroxy-2-cyclohexen-one-carboxylate  (intracellular)
   Genes: MetaCyc_GJB5_193_MONOMER or MetaCyc_GJB5_4992_MONOMER or MetaCyc_GJB5_5648_MONOMER

811. MNXR21736_i, EC 1.11.1.19
   4 H(+) + phthalate(2-) + 2,2'-disulfonyl azobenzene + 3-[(4-amino-6-chloro-1,3,5-triazin-2-yl)amino]benzenesulfonate <-> Reactive Blue 5 + hydrogen peroxide  (intracellular)
   Genes: MetaCyc_GJB5_3316_MONOMER

812. MNXR24324_i, EC 3.1.13.1
   AMP + RNase II substrate with no poly-A tail <-> RNase II poly-A substrate mRNA  (intracellular)
   Genes: MetaCyc_GJB5_4706_MONOMER or MetaCyc_GJB5_3615_MONOMER

813. D-glycero-beta-D-manno-heptose-7-phosphate aldose-ketose-isomerase, EC 5.3.1.28
   sedoheptulose 7-phosphate(2-) <-> D-glycero-D-manno-heptose 7-phosphate  (intracellular)
   Genes: MetaCyc_GJB5_1233_MONOMER

814. MNXR24096_i, EC 1.14.13.105
   H(+) + 3-isopropenyl-6-oxoheptanoate <-> 7-hydroxy-4-isopropenyl-7-methyloxepan-2-one  (intracellular)

815. MNXR24190_i, EC 6.5.1.-
   a 3' half-tRNA molecule with a hydroxyl on its 5' end <-> a ligated tRNA  (intracellular)
   Genes: MetaCyc_GJB5_1020_MONOMER

816. MNXR49336_i, EC 5.2.1.8
   peptidylproline (ω = 180) <-> peptidylproline (ω = 0)  (intracellular)
   Genes: MetaCyc_GJB5_741_MONOMER or MetaCyc_GJB5_805_MONOMER or MetaCyc_GJB5_2169_MONOMER or MetaCyc_GJB5_2171_MONOMER or MetaCyc_GJB5_2620_MONOMER or MetaCyc_GJB5_3139_MONOMER

817. MNXR22398_i
   2,3-diketogulonate <-> 2-carboxy-L-xylonolactone  (intracellular)

818. MNXR22399_i
   H2O + 2-carboxy-L-xylonolactone <-> H(+) + 2-carboxy-L-threo-pentonate  (intracellular)

819. MNXR22400_i
   cyclic- 3,4-O-oxalyl-L-threonate <-> cyclic-2,3-O-oxalyl-L-threonate  (intracellular)

820. MNXR9565_i, EC 1.14.11.34
   H(+) + H2O + guanidine + (S)-1-pyrroline-5-carboxylate <-> H(+) + N(omega)-hydroxyarginine  (intracellular)

821. BIOMASS_REACTION
   glycine + L-tyrosine zwitterion + L-aspartate(1-) + L-lysinium(1+) + L-threonine zwitterion + L-isoleucine zwitterion + L-leucine zwitterion + L-valine zwitterion + L-argininium(1+) + L-asparagine zwitterion + glutamate(1-) + L-glutamine zwitterion + L-proline + L-histidine zwitterion + L-alanine zwitterion + L-serine + L-cysteine zwitterion + L-methionine zwitterion + L-phenylalanine + L-tryptophan zwitterion + AMP + GMP(3-) + CMP + UMP(2-) + dAMP + dGMP(2-) + dCMP(2-) + dTMP + glycogen + ATP -> ADP + phosphate + biomass  (biomass)

822. MNXR62024_i, EC 1.3.8.-
   H(+) + isobutyryl-CoA + FAD <-> H(+) + FADH2 + methylacrylyl-CoA  (intracellular)
   Genes: MetaCyc_GJB5_3827_MONOMER

823. MNXR19827_i, EC 3.4.11.-, 3.4.11.2, 3.4.21.-
   polypeptide <-> 2 polypeptide  (intracellular)
   Genes: MetaCyc_GJB5_2391_MONOMER

824. MNXR20651_i, EC 2.7.4.1
   ATP + long chain polyphosphate <-> long chain polyphosphate + ADP  (intracellular)
   Genes: MetaCyc_GJB5_497_MONOMER